Galactose metabolism - Lactobacillus johnsonii FI9785
KEGG pathway ljf00052
Organism: Lactobacillus johnsonii FI9785 (Prokaryotes > Bacteria > Bacilli > Lactobacillus)
The steps and any description are KEGG's general ones. This genome's genes are matched to them by orthology.
Class: Metabolism > Carbohydrate metabolism

[Galactose degradation, Leloir pathway, galactose => alpha-D-glucose-1P (module M00632, complete in this genome)]
(1) D-Galactose <=> alpha-D-Galactose (R10619, EC 5.1.3.3). Catalysed by aldose 1-epimerase: FI9785_1347.
(2) alpha-D-Galactose => alpha-D-Galactose 1-phosphate. ATP + alpha-D-Galactose <=> ADP + alpha-D-Galactose 1-phosphate (R01092, EC 2.7.1.6). Catalysed by galactokinase: galK (FI9785_1349).
(3) alpha-D-Galactose 1-phosphate + UDP-glucose <=> UDP-alpha-D-galactose + D-Glucose 1-phosphate. UDP-glucose + alpha-D-Galactose 1-phosphate <=> D-Glucose 1-phosphate + UDP-alpha-D-galactose (R00955, EC 2.7.7.12). Catalysed by UDPglucose--hexose-1-phosphate uridylyltransferase: galT (FI9785_1348).
(4) UDP-alpha-D-galactose <=> UDP-glucose. UDP-glucose <=> UDP-alpha-D-galactose (R00291, EC 5.1.3.2). Catalysed by UDP-glucose 4-epimerase: galE (FI9785_1542).

[Further reactions]
- UDP-alpha-D-galactose <=> UDP-alpha-D-galactofuranose (R00505, EC 5.4.99.9). Catalysed by UDP-galactopyranose mutase: glf (FI9785_1172).
- D-Tagatose 6-phosphate <=> D-Tagatose 1,6-bisphosphate. D-Tagatose 6-phosphate + ATP <=> D-Tagatose 1,6-bisphosphate + ADP (R03236, EC 2.7.1.11). Catalysed by 6-phosphofructokinase 1: pfk (FI9785_1130).
- D-Tagatose 1,6-bisphosphate <=> Glycerone phosphate + D-Glyceraldehyde 3-phosphate (R01069, EC 4.1.2.40). Catalysed by tagatose 1,6-diphosphate aldolase: lacD (FI9785_209).
- D-Tagatose 6-phosphate <=> D-Tagatose 1,6-bisphosphate. CTP + D-Tagatose 6-phosphate <=> CDP + D-Tagatose 1,6-bisphosphate (R03237, EC 2.7.1.11). Catalysed by 6-phosphofructokinase 1: pfk.
- D-Tagatose 6-phosphate <=> D-Tagatose 1,6-bisphosphate. UTP + D-Tagatose 6-phosphate <=> UDP + D-Tagatose 1,6-bisphosphate (R03238, EC 2.7.1.11). Catalysed by 6-phosphofructokinase 1: pfk.
- D-Tagatose 6-phosphate <=> D-Tagatose 1,6-bisphosphate. ITP + D-Tagatose 6-phosphate <=> IDP + D-Tagatose 1,6-bisphosphate (R03239, EC 2.7.1.11). Catalysed by 6-phosphofructokinase 1: pfk.
- Galactitol => Galactitol 1-phosphate. Galactitol + Protein N(pi)-phospho-L-histidine <=> Galactitol 1-phosphate + Protein histidine (R05570, EC 2.7.1.200). Catalysed by galactitol PTS system EIIC component: FI9785_1755, FI9785_1756.
- Lactose => Lactose 6'-phosphate. Protein N(pi)-phospho-L-histidine + Lactose <=> Protein histidine + Lactose 6'-phosphate (R04393, EC 2.7.1.207). Catalysed by lactose PTS system EIIA component: lacF (FI9785_571); lactose PTS system EIICB component: lacE (FI9785_572).
- Lactose 6'-phosphate => D-Galactose 6-phosphate. Lactose 6'-phosphate + H2O <=> beta-D-Glucose + D-Galactose 6-phosphate (R03256, EC 3.2.1.85). Catalysed by 6-phospho-beta-galactosidase: lacG (FI9785_573).
- D-Galactose 6-phosphate <=> D-Tagatose 6-phosphate (R03240, EC 5.3.1.26). Catalysed by galactose-6-phosphate isomerase: lacA (FI9785_563), lacB (FI9785_564).
- Galactan => D-Galactose. Galactan + H2O <=> D-Galactose + Galactan (R01105, EC 3.2.1.23). Catalysed by beta-galactosidase: FI9785_609, FI9785_610.
- alpha-D-Galactosyl-(1->3)-1D-myo-inositol <=> D-Galactose + myo-Inositol. alpha-D-Galactosyl-(1->3)-1D-myo-inositol + H2O <=> myo-Inositol + D-Galactose (R01194, EC 3.2.1.22). Catalysed by alpha-galactosidase: melA (FI9785_583).
- Raffinose => Sucrose. Raffinose + H2O <=> D-Galactose + Sucrose (R01103, EC 3.2.1.22). Catalysed by alpha-galactosidase: melA.
- Sucrose => D-Glucose + D-Fructose. Sucrose + H2O <=> D-Fructose + D-Glucose (R00801, EC 3.2.1.10, 3.2.1.20, 3.2.1.26). Catalysed by oligo-1,6-glucosidase: malL (FI9785_582); alpha-glucosidase: aglA (FI9785_1656), malL (FI9785_287); beta-fructofuranosidase: scrB (FI9785_1708).
- Raffinose => Melibiose. Raffinose + H2O <=> Melibiose + D-Fructose (R02410, EC 3.2.1.26). Catalysed by beta-fructofuranosidase: scrB.
- Melibiose => D-Galactose + D-Glucose. Melibiose + H2O <=> D-Galactose + D-Glucose (R01101, EC 3.2.1.22). Catalysed by alpha-galactosidase: melA.
- Stachyose => D-Galactose + Raffinose. Stachyose + H2O <=> Raffinose + D-Galactose (R03634, EC 3.2.1.22). Catalysed by alpha-galactosidase: melA.
- Stachyose => D-Gal alpha 1->6D-Gal alpha 1->6D-Glucose. Stachyose + H2O <=> D-Gal alpha 1->6D-Gal alpha 1->6D-Glucose + D-Fructose (R03635, EC 3.2.1.26). Catalysed by beta-fructofuranosidase: scrB.
- D-Gal alpha 1->6D-Gal alpha 1->6D-Glucose => Melibiose + D-Galactose. D-Gal alpha 1->6D-Gal alpha 1->6D-Glucose + H2O <=> D-Galactose + Melibiose (R05549, EC 3.2.1.22). Catalysed by alpha-galactosidase: melA.
- D-Glucose 1-phosphate <=> UDP-glucose. UTP + D-Glucose 1-phosphate <=> Diphosphate + UDP-glucose (R00289, EC 2.7.7.9). Catalysed by UTP--glucose-1-phosphate uridylyltransferase: galU (FI9785_672).
- D-Glucose 1-phosphate <=> alpha-D-Glucose 6-phosphate (R00959, EC 5.4.2.2). Catalysed by phosphoglucomutase: pgm (FI9785_1346).
- 3-beta-D-Galactosyl-sn-glycerol <=> Glycerol + D-Galactose. 3-beta-D-Galactosyl-sn-glycerol + H2O <=> D-Galactose + Glycerol (R01104, EC 3.2.1.22). Catalysed by alpha-galactosidase: melA.
- Epimelibiose <=> D-Mannose + D-Galactose. Epimelibiose + H2O <=> D-Mannose + D-Galactose (R01329, EC 3.2.1.22). Catalysed by alpha-galactosidase: melA.
- Melibiitol <=> D-Sorbitol + D-Galactose. Melibiitol + H2O <=> D-Sorbitol + D-Galactose (R02926, EC 3.2.1.22). Catalysed by alpha-galactosidase: melA.
- D-Galactosamine 6-phosphate => D-Tagatose 6-phosphate. D-Galactosamine 6-phosphate + H2O <=> D-Tagatose 6-phosphate + Ammonia (R08365, EC 3.5.99.-). Catalysed by D-galactosamine 6-phosphate deaminase/isomerase: FI9785_183.

[Modules complete in this genome]
- Galactose degradation, Leloir pathway, galactose => alpha-D-glucose-1P (M00632)
- UDP-Gal biosynthesis, Gal => UDP-Gal (M00554)
- UDP-Galf biosynthesis, UDP-Glc => UDP-Galf (M01004)
